One subsystem of Generated by homology with MetaCyc database (JunGeng/Microbiota-D3), a genome-scale metabolic model of Veillonella sp. oral taxon 158 str. F0412: 3 reactions and 3 genes.

1. UTP-glucose-1-phosphate uridylyltransferase;UTP--glucose-1-phosphate uridylyltransferase;UDP-glucose pyrophosphorylase;UTPmdashglucose-1-phosphate uridylyltransferase;UTP:glucose-1-phosphate uridylyltransferase;UDP-galactose/glucose pyrophosphorylase;UDP-D-glucose pyrophosphorylase, EC 2.7.7.64, 2.7.7.9
   alpha-D-glucopyranose 1-phosphate + H+ + UTP ⇌ UDP-alpha-D-glucose + diphosphate  (system)
   Genes: WP_009372060.1
   Evidence: PMID 16829585
   Rhea 19892; KEGG R00289

2. phosphoglucomutase;alpha-phosphoglucomutase, EC 5.4.2.2
   alpha-D-glucopyranose 1-phosphate ⇌ D-glucose-6-phosphate  (system)
   Genes: WP_009352517.1
   Rhea 23539; KEGG R00959

3. phosphohexose isomerase;phosphoglucose isomerase;glucose-6-phosphate isomerase;Glucose-6-phosphate isomerase;glucose 6-phosphate isomerase, EC 5.3.1.9
   D-glucose-6-phosphate ⇌ beta-D-fructofuranose 6-phosphate  (system)
   Genes: WP_009372081.1
   Rhea 11819; KEGG R00771

Subsystem: sucrose degradation II (sucrose synthase)